L-threonine degradation III (to methylglyoxal) in an organism or community that the file does not name
Subsystem of P_copri_DSM18205 (cumbof/muODE), a genome-scale metabolic model of an organism or community that the file does not name. It holds 5 reactions and 4 genes.

1. L-Threonine:NAD+ oxidoreductase (rxn01068_c0), EC 1.1.1.103
   NAD + L-Threonine -> H+ + NADH + L-2-Amino-acetoacetate  (cytosol)
   Genes: NZ_GG662007_1_281 or NZ_GG662010_1_13 or NZ_GG662014_1_427
   KEGG R01465; MetaNetX MNXR103402

2. Tyramine:oxygen oxidoreductase(deaminating)(flavin-containing) (rxn01715_c0), EC 1.4.3.4
   H2O + O2 + Tyramine -> NH3 + H2O2 + 4-Hydroxyphenylacetaldehyde  (cytosol)
   Genes: NZ_GG662014_1_486
   KEGG R02382; MetaNetX MNXR104996

3. Aminoacetone:oxygen oxidoreductase(deaminating)(flavin-containing) (rxn01833_c0), EC 1.4.3.4
   H2O + O2 + Aminoacetone -> NH3 + 2-Oxopropanal + H2O2  (cytosol)
   Genes: NZ_GG662014_1_486
   KEGG R02529; MetaNetX MNXR95149

4. Phenethylamine:oxygen oxidoreductase (deaminating) (rxn01903_c0), EC 1.4.3.4
   H2O + O2 + Phenethylamine -> NH3 + H2O2 + alpha-Tolualdehyde  (cytosol)
   Genes: NZ_GG662014_1_486
   KEGG R02613; MetaNetX MNXR102461

5. 4-(2-Aminoethyl)-1,2-benzenediol:oxygen oxidoreductase(deaminating)(flavin-containing) (rxn02993_c0), EC 1.4.3.4
   H2O + O2 + Dopamine -> NH3 + H2O2 + Protocatechuatealdehyde  (cytosol)
   Genes: NZ_GG662014_1_486
   KEGG R04300; MetaNetX MNXR94989